A KEGG organism pathway
Organism: Brachybacterium sp. NBEC-018 (Prokaryotes > Bacteria > Actinomycetota > Brachybacterium)
The steps and any description are KEGG's general ones. This genome's genes are matched to them by orthology.
Only part of this genome's gene assignments is listed here.

[Reaction sequence 1 (genes listed for only part of it)]
Step 1: Glycerone phosphate <=> D-Glyceraldehyde 3-phosphate. D-Glyceraldehyde 3-phosphate <=> Glycerone phosphate (R01015, EC 5.3.1.1). Catalysed by triosephosphate isomerase (TIM): tpiA (NLU66_12385).
Step 2: D-Glyceraldehyde 3-phosphate <=> 3-Phospho-D-glyceroyl phosphate. D-Glyceraldehyde 3-phosphate + Orthophosphate + NAD+ <=> 3-Phospho-D-glyceroyl phosphate + NADH + H+ (R01061, EC 1.2.1.12). Catalysed by glyceraldehyde 3-phosphate dehydrogenase (phosphorylating): gap (NLU66_12395).
Step 3: 3-Phospho-D-glyceroyl phosphate <=> 3-Phospho-D-glycerate. Reaction R01512.
Step 4: 3-Phospho-D-glycerate <=> 2-Phospho-D-glycerate. 2-Phospho-D-glycerate <=> 3-Phospho-D-glycerate (R01518, EC 5.4.2.11). Catalysed by 2,3-bisphosphoglycerate-dependent phosphoglycerate mutase: NLU66_15775.
Step 5: 2-Phospho-D-glycerate <=> Phosphoenolpyruvate. 2-Phospho-D-glycerate <=> Phosphoenolpyruvate + H2O (R00658, EC 4.2.1.11). Catalysed by enolase 1/2/3: eno (NLU66_13275).
Step 6: Phosphoenolpyruvate => Pyruvate. ATP + Pyruvate <=> ADP + Phosphoenolpyruvate (R00200, EC 2.7.1.40). Catalysed by pyruvate kinase: pyk (NLU66_12505).

[Reaction sequence 2]
Step 1: D-Fructose 6-phosphate + D-Glyceraldehyde 3-phosphate <=> D-Erythrose 4-phosphate + D-Xylulose 5-phosphate (R01067, EC 2.2.1.1). Catalysed by transketolase: tkt (NLU66_12360).
Step 2: D-Erythrose 4-phosphate + D-Fructose 6-phosphate <=> Sedoheptulose 7-phosphate + D-Glyceraldehyde 3-phosphate. Sedoheptulose 7-phosphate + D-Glyceraldehyde 3-phosphate <=> D-Erythrose 4-phosphate + D-Fructose 6-phosphate (R08575, EC 2.2.1.2). Catalysed by transaldolase: tal (NLU66_12365).
Step 3: Sedoheptulose 7-phosphate + D-Glyceraldehyde 3-phosphate <=> D-Ribose 5-phosphate + D-Xylulose 5-phosphate (R01641, EC 2.2.1.1). Catalysed by transketolase: tkt.
Step 4: D-Xylulose 5-phosphate <=> D-Ribulose 5-phosphate. D-Ribulose 5-phosphate <=> D-Xylulose 5-phosphate (R01529, EC 5.1.3.1). Catalysed by ribulose-phosphate 3-epimerase: rpe (NLU66_11845).
Step 5: D-Ribulose 5-phosphate <=> D-Ribose 5-phosphate. D-Ribose 5-phosphate <=> D-Ribulose 5-phosphate (R01056, EC 5.3.1.6). Catalysed by ribose 5-phosphate isomerase B: NLU66_01535.

[Reaction sequence 3]
Step 1: Glycine + Lipoylprotein <=> [Protein]-S8-aminomethyldihydrolipoyllysine + CO2 (R03425, EC 1.4.4.2). Catalysed by glycine cleavage system P protein (glycine dehydrogenase): gcvP (NLU66_13970).
Step 2: [Protein]-S8-aminomethyldihydrolipoyllysine + Tetrahydrofolate <=> Dihydrolipoylprotein + 5,10-Methylenetetrahydrofolate + Ammonia (R04125, EC 2.1.2.10). Catalysed by glycine cleavage system T protein (aminomethyltransferase): gcvT (NLU66_13980).
Step 3: Dihydrolipoylprotein => Lipoylprotein. Dihydrolipoylprotein + NAD+ <=> Lipoylprotein + NADH + H+ (R03815, EC 1.8.1.4). Catalysed by dihydrolipoyl dehydrogenase: lpdA (NLU66_11685).
Step 4: From the substrate of step 2: Glycine + Tetrahydrofolate => Ammonia + 5,10-Methylenetetrahydrofolate. Glycine + Tetrahydrofolate + NAD+ <=> 5,10-Methylenetetrahydrofolate + Ammonia + CO2 + NADH + H+ (R01221, EC 1.4.1.27). Catalysed by glycine cleavage system P protein (glycine dehydrogenase): gcvP; dihydrolipoyl dehydrogenase: lpdA; glycine cleavage system T protein (aminomethyltransferase): gcvT; glycine cleavage system H protein: gcvH (NLU66_13975).

[Reaction sequence 4]
Step 1: 3-Phospho-D-glycerate => 3-Phosphonooxypyruvate. 3-Phospho-D-glycerate + NAD+ <=> 3-Phosphonooxypyruvate + NADH + H+ (R01513, EC 1.1.1.95). Catalysed by D-3-phosphoglycerate dehydrogenase / 2-oxoglutarate reductase: serA (NLU66_10275).
Step 2: 3-Phosphonooxypyruvate => O-Phospho-L-serine. O-Phospho-L-serine + 2-Oxoglutarate <=> 3-Phosphonooxypyruvate + L-Glutamate (R04173, EC 2.6.1.52). Catalysed by phosphoserine aminotransferase: serC (NLU66_13235).
Step 3: O-Phospho-L-serine => L-Serine. O-Phospho-L-serine + H2O <=> L-Serine + Orthophosphate (R00582, EC 3.1.3.3). Catalysed by phosphoserine phosphatase: serB (NLU66_11955).

[Reaction sequence 5 (genes listed for only part of it)]
Step 1: beta-D-Glucose 6-phosphate => D-Glucono-1,5-lactone 6-phosphate. beta-D-Glucose 6-phosphate + NADP+ <=> D-Glucono-1,5-lactone 6-phosphate + NADPH + H+ (R02736, EC 1.1.1.363, 1.1.1.49). Catalysed by glucose-6-phosphate 1-dehydrogenase: zwf (NLU66_12370). Alternatively: beta-D-Glucose 6-phosphate + NAD+ <=> D-Glucono-1,5-lactone 6-phosphate + NADH + H+ (R10907, EC 1.1.1.363). Catalysed by glucose-6-phosphate 1-dehydrogenase: zwf.
Step 2: D-Glucono-1,5-lactone 6-phosphate => 6-Phospho-D-gluconate. Reaction R02035.
Step 3: 6-Phospho-D-gluconate => D-Ribulose 5-phosphate. 6-Phospho-D-gluconate + NADP+ <=> D-Ribulose 5-phosphate + CO2 + NADPH + H+ (R01528, EC 1.1.1.44). Catalysed by 6-phosphogluconate dehydrogenase: gndA (NLU66_16185). Alternatively: 6-Phospho-D-gluconate + NAD+ <=> D-Ribulose 5-phosphate + CO2 + NADH + H+ (R10221, EC 1.1.1.343). Catalysed by 6-phosphogluconate dehydrogenase: gndA.
Step 4: D-Ribulose 5-phosphate <=> D-Xylulose 5-phosphate. Reaction R01529 (rpe), as in step 4 of reaction sequence 2.
Step 5: From the product of step 3: D-Ribulose 5-phosphate <=> D-Ribose 5-phosphate. Reaction R01056 (NLU66_01535), as in step 5 of reaction sequence 2.
Step 6: D-Ribose 5-phosphate + D-Xylulose 5-phosphate <=> Sedoheptulose 7-phosphate + D-Glyceraldehyde 3-phosphate. Reaction R01641 (tkt), as in step 3 of reaction sequence 2.
Step 7: Sedoheptulose 7-phosphate + D-Glyceraldehyde 3-phosphate <=> D-Erythrose 4-phosphate + D-Fructose 6-phosphate. Reaction R08575 (tal), as in step 2 of reaction sequence 2.
Step 8: D-Erythrose 4-phosphate + D-Xylulose 5-phosphate <=> D-Fructose 6-phosphate + D-Glyceraldehyde 3-phosphate. Reaction R01067 (tkt), as in step 1 of reaction sequence 2.
Step 9: D-Fructose 6-phosphate <=> alpha-D-Glucose 6-phosphate. alpha-D-Glucose 6-phosphate <=> D-Fructose 6-phosphate (R13199, EC 5.3.1.9). Catalysed by glucose-6-phosphate isomerase: pgi (NLU66_14565).
Step 10: alpha-D-Glucose 6-phosphate <=> beta-D-Glucose 6-phosphate (R02739, EC 5.3.1.9). Catalysed by glucose-6-phosphate isomerase: pgi.

[Reaction sequence 6 (genes listed for only part of it)]
Step 1: alpha-D-Glucose => alpha-D-Glucose 6-phosphate. ATP + alpha-D-Glucose <=> ADP + alpha-D-Glucose 6-phosphate (R01786, EC 2.7.1.2). Catalysed by glucokinase: NLU66_12880, NLU66_16065. Alternatively: Polyphosphate + alpha-D-Glucose <=> Polyphosphate + alpha-D-Glucose 6-phosphate (R02189, EC 2.7.1.63). Catalysed by polyphosphate glucokinase: NLU66_11600.
Step 2: alpha-D-Glucose 6-phosphate <=> D-Fructose 6-phosphate. Reaction R13199 (pgi), as in step 9 of reaction sequence 5.
Step 3: D-Fructose 6-phosphate => D-Fructose 1,6-bisphosphate. Reaction R00756 or R05805.
Step 4: D-Fructose 1,6-bisphosphate <=> Glycerone phosphate + D-Glyceraldehyde 3-phosphate (R01068, EC 4.1.2.13). Catalysed by fructose-bisphosphate aldolase, class II: fbaA (NLU66_06585).
Step 5: Glycerone phosphate <=> D-Glyceraldehyde 3-phosphate. Reaction R01015 (tpiA), as in step 1 of reaction sequence 1.
Step 6: D-Glyceraldehyde 3-phosphate <=> 3-Phospho-D-glyceroyl phosphate. Reaction R01061 (gap), as in step 2 of reaction sequence 1.
Step 7: 3-Phospho-D-glyceroyl phosphate <=> 3-Phospho-D-glycerate. Reaction R01512.
Step 8: 3-Phospho-D-glycerate <=> 2-Phospho-D-glycerate. Reaction R01518 (NLU66_15775), as in step 4 of reaction sequence 1.
Step 9: 2-Phospho-D-glycerate <=> Phosphoenolpyruvate. Reaction R00658 (eno), as in step 5 of reaction sequence 1.
Step 10: Phosphoenolpyruvate => Pyruvate. Reaction R00200 (pyk), as in step 6 of reaction sequence 1.

[Further reactions]
* Succinate <=> Fumarate. Quinone + Succinate <=> Hydroquinone + Fumarate (R02164, EC 1.3.5.1). Catalysed by succinate dehydrogenase flavoprotein subunit: sdhA (NLU66_08950); succinate dehydrogenase cytochrome b subunit: sdhC (NLU66_08960).
* Acetoacetyl-CoA <=> Acetyl-CoA. 2 Acetyl-CoA <=> CoA + Acetoacetyl-CoA (R00238, EC 2.3.1.9). Catalysed by acetyl-CoA C-acetyltransferase: NLU66_01840, NLU66_07900.
* Pyruvate => Phosphoenolpyruvate. ATP + Pyruvate + H2O <=> AMP + Phosphoenolpyruvate + Orthophosphate (R00199, EC 2.7.9.2). Catalysed by pyruvate, water dikinase: ppsA (NLU66_03265).
* Phosphoenolpyruvate => Oxaloacetate. Orthophosphate + Oxaloacetate <=> H2O + Phosphoenolpyruvate + CO2 (R00345, EC 4.1.1.31). Catalysed by phosphoenolpyruvate carboxylase: ppc (NLU66_16950).
* Succinate <=> Succinyl-CoA. ATP + Succinate + CoA <=> ADP + Orthophosphate + Succinyl-CoA (R00405, EC 6.2.1.5). Catalysed by succinyl-CoA synthetase alpha subunit: sucD (NLU66_15670); succinyl-CoA synthetase beta subunit: sucC (NLU66_15675).
* D-Erythrose 4-phosphate + Glycerone phosphate => Sedoheptulose 1,7-bisphosphate. Sedoheptulose 1,7-bisphosphate <=> Glycerone phosphate + D-Erythrose 4-phosphate (R01829, EC 4.1.2.13). Catalysed by fructose-bisphosphate aldolase, class II: fbaA.
* (S)-Malate <=> Pyruvate. (S)-Malate + NAD+ <=> Pyruvate + CO2 + NADH + H+ (R00214, EC 1.1.1.38). Catalysed by malate dehydrogenase (oxaloacetate-decarboxylating): NLU66_09570.
* Acetyl phosphate <=> Acetyl-CoA. Acetyl-CoA + Orthophosphate <=> CoA + Acetyl phosphate (R00230, EC 2.3.1.8). Catalysed by phosphate acetyltransferase: pta (NLU66_15850).
* Acetate => Acetyl-CoA. ATP + Acetate + CoA <=> AMP + Diphosphate + Acetyl-CoA (R00235, EC 6.2.1.1). Catalysed by acetyl-CoA synthetase: acs (NLU66_06130), acs (NLU66_13845).
* 3-Oxopropanoate => Acetyl-CoA. 3-Oxopropanoate + CoA + NAD+ <=> Acetyl-CoA + CO2 + NADH + H+ (R00705, EC 1.2.1.18, 1.2.1.27). Catalysed by malonate-semialdehyde dehydrogenase (acetylating) / methylmalonate-semialdehyde dehydrogenase: NLU66_02545.
* 3-Oxopropanoate => Acetyl-CoA. 3-Oxopropanoate + CoA + NADP+ <=> Acetyl-CoA + CO2 + NADPH + H+ (R00706, EC 1.2.1.18). Catalysed by malonate-semialdehyde dehydrogenase (acetylating) / methylmalonate-semialdehyde dehydrogenase: NLU66_02545.
* Citrate <=> Isocitrate (R01324, EC 4.2.1.3). Catalysed by aconitate hydratase A / 2-methylisocitrate dehydratase: acnA (NLU66_12725).
* L-Serine => O-Acetyl-L-serine. L-Serine + Acetyl-CoA <=> O-Acetyl-L-serine + CoA (R00586, EC 2.3.1.30). Catalysed by serine O-acetyltransferase: cysE (NLU66_14005).
* (Z)-But-2-ene-1,2,3-tricarboxylate <=> (2S,3R)-3-Hydroxybutane-1,2,3-tricarboxylate. (2S,3R)-3-Hydroxybutane-1,2,3-tricarboxylate <=> (Z)-But-2-ene-1,2,3-tricarboxylate + H2O (R04425, EC 4.2.1.99). Catalysed by aconitate hydratase A / 2-methylisocitrate dehydratase: acnA.
* Isocitrate => Glyoxylate. Isocitrate <=> Succinate + Glyoxylate (R00479, EC 4.1.3.1). Catalysed by isocitrate/methylisocitrate lyase: aceA (NLU66_02935).
* (S)-Malate <=> Acetyl-CoA + Glyoxylate. (S)-Malate + CoA <=> Acetyl-CoA + H2O + Glyoxylate (R00472, EC 2.3.3.9). Catalysed by malate synthase: aceB (NLU66_02930).
* Pyruvate => Acetyl-CoA. Pyruvate + CoA + NAD+ <=> Acetyl-CoA + CO2 + NADH + H+ (R00209, EC 1.2.1.104). Catalysed by pyruvate dehydrogenase E1 component: aceE (NLU66_11545); dihydrolipoyl dehydrogenase: lpdA; pyruvate dehydrogenase E2 component (dihydrolipoyllysine-residue acetyltransferase): sucB (NLU66_11680).
* 2-Oxoglutarate => Succinyl-CoA. 2-Oxoglutarate + CoA + NAD+ <=> Succinyl-CoA + CO2 + NADH + H+ (R08549, EC 1.2.1.105). Catalysed by dihydrolipoyl dehydrogenase: lpdA; multifunctional 2-oxoglutarate metabolism enzyme: NLU66_09865.
* alpha-D-Glucose 6-phosphate <=> beta-D-Fructose 6-phosphate (R02740, EC 5.3.1.9). Catalysed by glucose-6-phosphate isomerase: pgi.
* L-Serine => Ammonia + Pyruvate. L-Serine <=> Pyruvate + Ammonia (R00220, EC 4.3.1.19). Catalysed by threonine dehydratase: ilvA (NLU66_15550).
* Formate => CO2. Formate + NAD+ <=> H+ + CO2 + NADH (R00519, EC 1.17.1.9). Catalysed by formate dehydrogenase major subunit: fdnG (NLU66_15365).
* Formaldehyde => Formate. Formaldehyde + NAD+ + H2O <=> Formate + NADH + H+ (R00604, EC 1.2.1.46). Catalysed by glutathione-independent formaldehyde dehydrogenase: fdhA (NLU66_07255).

The pathway described above: Carbon metabolism - Brachybacterium sp. NBEC-018
KEGG pathway brha01200
Class: Pathway map

[Modules complete in this genome]
* Serine biosynthesis, glycerate-3P => serine (M00020)
* Cysteine biosynthesis, serine => cysteine (M00021)
* Citrate cycle, first carbon oxidation, oxaloacetate => 2-oxoglutarate (M00010)
* Citrate cycle, second carbon oxidation, 2-oxoglutarate => oxaloacetate (M00011)
* Glycolysis, core module involving three-carbon compounds (M00002)
* Pentose phosphate pathway, non-oxidative phase, fructose-6P => ribose-5P (M00007)
* Glycine cleavage system (M00621)
* Phosphate acetyltransferase-acetate kinase pathway, acetyl-CoA => acetate (M00579)
* Pyruvate oxidation, pyruvate => acetyl-CoA (M00307)
